One subsystem of AGORA2 Stenotrophomonas maltophilia ISMMS3, a genome-scale metabolic model of Stenotrophomonas maltophilia ISMMS3, version 2.01: 12 reactions and 12 genes.

1. 3,4-Dihydroxy-2-butanone-4-phosphate synthase, EC 4.1.99.12
   D-ribulose 5-phosphate(2-) -> 3,4-dihydroxy-2-butanone 4-phosphate + Formate + H+  (cytosol)
   Genes: (Stenotrophomonas_maltophilia_ISMMS3__.RAST.CDS.645 or Stenotrophomonas_maltophilia_ISMMS3__.RAST.CDS.3920) and (Stenotrophomonas_maltophilia_ISMMS3__.RAST.CDS.3920 or Stenotrophomonas_maltophilia_ISMMS3__.RAST.CDS.645)

2. riboflavin synthase, EC 2.5.1.9
   4-(1-D-Ribitylamino)-5-aminouracil + 3,4-dihydroxy-2-butanone 4-phosphate -> 6,7-Dimethyl-8-(1-D-ribityl)lumazine + 2 H2O + phosphate  (cytosol)
   Genes: Stenotrophomonas_maltophilia_ISMMS3__.RAST.CDS.646

3. riboflavin synthase, EC 2.5.1.9
   2 6,7-Dimethyl-8-(1-D-ribityl)lumazine -> 4-(1-D-Ribitylamino)-5-aminouracil + Riboflavin  (cytosol)
   Genes: Stenotrophomonas_maltophilia_ISMMS3__.RAST.CDS.644

4. Riboflavin Kinase, EC 2.7.1.26
   ATP + Riboflavin -> ADP + FMN + H+  (cytosol)
   Genes: Stenotrophomonas_maltophilia_ISMMS3__.RAST.CDS.1254 and Stenotrophomonas_maltophilia_ISMMS3__.RAST.CDS.1254

5. FMN Adenylyltransferase, EC 2.7.7.2
   ATP + FMN + H+ -> FAD + Diphosphate  (cytosol)
   Genes: Stenotrophomonas_maltophilia_ISMMS3__.RAST.CDS.1254 and Stenotrophomonas_maltophilia_ISMMS3__.RAST.CDS.1254

6. FMN reductase, EC 1.5.1.29
   FMN + H+ + NADH -> Reduced FMN + NAD+  (cytosol)
   Genes: Stenotrophomonas_maltophilia_ISMMS3__.RAST.CDS.1917 or Stenotrophomonas_maltophilia_ISMMS3__.RAST.CDS.2325

7. Ferroxidase, EC 1.16.3.1
   4 Fe2+ + 4 H+ + O2 -> 4 Fe3+ + 2 H2O  (cytosol)
   Genes: Stenotrophomonas_maltophilia_ISMMS3__.RAST.CDS.3420

8. GTP cyclohydrolase II, EC 3.5.4.25
   GTP + 3 H2O -> 2,5-Diamino-6-hydroxy-4-(5-phosphoribosylamino)-pyrimidine + Formate + 2 H+ + Diphosphate  (cytosol)
   Genes: Stenotrophomonas_maltophilia_ISMMS3__.RAST.CDS.645 or Stenotrophomonas_maltophilia_ISMMS3__.RAST.CDS.3920

9. diaminohydroxyphosphoribosylaminopyrimidine deaminase, EC 3.5.4.26
   2,5-Diamino-6-hydroxy-4-(5-phosphoribosylamino)-pyrimidine + H2O + H+ -> 5-Amino-6-(5-phosphoribosylamino)uracil + Ammonium  (cytosol)
   Genes: Stenotrophomonas_maltophilia_ISMMS3__.RAST.CDS.635 and Stenotrophomonas_maltophilia_ISMMS3__.RAST.CDS.635

10. 5-amino-6-(5-phosphoribosylamino)uracil reductase, EC 1.1.1.193
   5-Amino-6-(5-phosphoribosylamino)uracil + H+ + NADPH -> 5-Amino-6-(5-phosphoribitylamino)uracil + NADP+  (cytosol)
   Genes: Stenotrophomonas_maltophilia_ISMMS3__.RAST.CDS.635

11. GTP diphosphokinase, EC 2.7.6.5
   ATP + GTP -> AMP + Guanosine 3-diphosphate 5-triphosphate + H+  (cytosol)
   Genes: Stenotrophomonas_maltophilia_ISMMS3__.RAST.CDS.3591 or Stenotrophomonas_maltophilia_ISMMS3__.RAST.CDS.3417

12. 5-Nucleotidase (dTMP), EC 3.1.3.35, 3.1.3.5, 3.1.3.89
   H2O + NMN -> phosphate + N-Ribosylnicotinamide  (cytosol)
   Genes: Stenotrophomonas_maltophilia_ISMMS3__.RAST.CDS.2903

Subsystem: Vitamin B2 metabolism